One subsystem of AGORA2 Enterococcus faecalis 62, a genome-scale metabolic model of Enterococcus faecalis 62, version 2.01: 22 reactions and 15 genes.

reaction | equation | compartment | EC | gene rule | PMID
4-amino-4-deoxychorismate synthase | chorismate + L-glutamine -> 4-amino-4-deoxychorismate + L-glutamate | cytosol | 2.6.1.85 | - | -
4-aminobenzoate synthase | 4-amino-4-deoxychorismate -> 4-Aminobenzoate + H+ + Pyruvate | cytosol | 4.1.3.38 | - | -
dihydropteroate synthase | 2-Amino-4-hydroxy-6-hydroxymethyl-7,8-dihydropteridine + 4-Aminobenzoate -> Dihydropteroate + H2O | cytosol | 2.5.1.15 | EF62_RS01670 | -
dihydrofolate synthase | ATP + Dihydropteroate + L-glutamate -> ADP + 7,8-Dihydrofolate + H+ + phosphate | cytosol | 6.3.2.12 | 936153.3.35_11_19.peg | -
dihydrofolate reductase | 7,8-Dihydrofolate + NADP+ <-> Folate + NADPH | cytosol | 1.5.1.3 | EF62_RS10000 | -
Dihydrofolate Reductase | 7,8-Dihydrofolate + H+ + NADPH <-> NADP+ + 5,6,7,8-Tetrahydrofolate | cytosol | 1.5.1.3 | 936153.3.1901_12.peg or 936153.3.655_12.peg | -
TetrahydrofolateL-glutamate gamma-ligase (ADP-forming) | ATP + L-glutamate + 5,6,7,8-Tetrahydrofolate -> ADP + H+ + phosphate + Tetrahydrofolyl-[Glu](2) | cytosol | 6.3.2.17 | 936153.3.35_11_19.peg | -
Formate-Tetrahydrofolate Ligase | ATP + Formate + 5,6,7,8-Tetrahydrofolate -> 10-Formyltetrahydrofolate + ADP + phosphate | cytosol | 6.3.2.17 | EF62_RS10735 | -
Folylpolyglutamate Synthetase (10Fthf) | 10-Formyltetrahydrofolate + ATP + 4 L-glutamate -> 10-formyltetrahydrofolate-[Glu](5) + ADP + 3 H2O + H+ + phosphate | cytosol | 6.3.2.17 | EF62_RS00185 and EF62_RS00185 | -
Methenyltetrahydrofolate Cyclohydrolase | H2O + 5,10-Methenyltetrahydrofolate <-> 10-Formyltetrahydrofolate + H+ | cytosol | 3.5.4.9 | EF62_RS10735 or (EF62_RS07165 and EF62_RS07165) | -
dihydropteroate synthase | 2-Amino-4-hydroxy-6-hydroxymethyl-7,8-dihydropteridine diphosphate + 4-Aminobenzoate -> Dihydropteroate + Diphosphate | cytosol | 2.5.1.15 | 936153.3.319.peg | -
alkaline phosphatase (Dihydroneopterin) | 7,8-dihydroneopterin 3-triphosphate(4-) + 3 H2O -> Dihydroneopterin + 2 H+ + 3 phosphate | cytosol | 3.1.3.1 | EF62_RS00310 | -
dihydroneopterin aldolase | Dihydroneopterin -> 2-Amino-4-hydroxy-6-hydroxymethyl-7,8-dihydropteridine + glycolaldehyde | cytosol | 4.1.2.25 | 936153.3.323_7.peg | -
2-amino-4-hydroxy-6-hydroxymethyldihydropteridine diphosphokinase | 2-Amino-4-hydroxy-6-hydroxymethyl-7,8-dihydropteridine + ATP -> 2-Amino-4-hydroxy-6-hydroxymethyl-7,8-dihydropteridine diphosphate + AMP + H+ | cytosol | 2.7.6.3 | 936153.3.322.peg | -
Meso-diaminopimelate D-dehydrogenase | meso-2,6-Diaminoheptanedioate + H2O + NADP+ <-> H+ + L-2-Amino-6-oxopimelate + NADPH + Ammonium | cytosol | 1.4.1.16 | 936153.3.1827.peg | -
5-Formethyltetrahydrofolate Cyclo-Ligase | 5-formyltetrahydrofolate(2-) + ATP -> ADP + 5,10-Methenyltetrahydrofolate + phosphate | cytosol | 6.3.3.2 | EF62_RS15135 | -
Methylenetetrahydrofolate Dehydrogenase (NADP) | 5,10-Methylenetetrahydrofolate + NADP+ <-> 5,10-Methenyltetrahydrofolate + NADPH | cytosol | 1.5.1.5 | EF62_RS07165 and EF62_RS07165 | -
methylenetetrahydrofolate reductase NADPH2 | 5-Methyltetrahydrofolate + NADP+ <-> 2 H+ + 5,10-Methylenetetrahydrofolate + NADPH | cytosol | 1.5.1.20 | - | -
GTP 7, 8-8, 9-Dihydrolase | GTP + H2O -> Formamidopyrimidine nucleoside triphosphate | cytosol | 3.5.4.16 | EF62_RS01680 | -
Formamidopyrimidine Nucleoside Triphosphate 7, 8-8, 9-Dihydrolase | Formamidopyrimidine nucleoside triphosphate + H2O -> 2,5-Diaminopyrimidine nucleoside triphosphate + Formate + H+ | cytosol | 3.5.4.16 | EF62_RS01680 | -
GTP 7, 8-8, 9-Dihydrolase | 2,5-Diaminopyrimidine nucleoside triphosphate -> 2,5-Diamino-6-(5-triphosphoryl-3,4-trihydroxy-2-oxopentyl)- amino-4-oxopyrimidine | cytosol | 3.5.4.16 | EF62_RS01680 | -
2-Amino-4-Hydroxy-6- (Erythro-1, 2, 3-Trihydroxypropyl) Dihydropteridine Triphosphate 7, 8-8, 9-Dihydrolase | 7,8-dihydroneopterin 3-triphosphate(4-) + H2O -> 2,5-Diamino-6-(5-triphosphoryl-3,4-trihydroxy-2-oxopentyl)- amino-4-oxopyrimidine | cytosol | 3.5.4.16 | EF62_RS01680 | -

Genes: EF62_RS00310, 936153.3.1827.peg, EF62_RS10000, 936153.3.1901_12.peg, 936153.3.655_12.peg, 936153.3.35_11_19.peg, 936153.3.323_7.peg, EF62_RS01670, 936153.3.319.peg, EF62_RS00185, EF62_RS15135, EF62_RS10735, 936153.3.322.peg, EF62_RS07165, EF62_RS01680

Subsystem: Folate metabolism